Terpenoid backbone biosynthesis in Listeria monocytogenes serotype 1/2a str. 10-1321
Subsystem of 1196191.3 (emmamglass/PATHGENN), a genome-scale metabolic model of Listeria monocytogenes serotype 1/2a str. 10-1321. It holds 15 reactions and 20 genes.
The model file names no subsystems; reactions are grouped by the subsystem or pathway that their identifiers have in BiGG, VMH, KEGG or MetaCyc, so a group may be only a fragment of its pathway.
Gene identifiers with a prefix, such as lmn:LM5578_0278, appear to be sequence matches in KEGG and can belong to other species.

- 2-C-methyl-D-erythritol2-4-cyclodiphosphate + CMP => 2-phospho-4--cytidine5-diphospho-2-C-methyl-D-erythritol in the cytosol. 2-C-methyl-D-erythritol 2,4-cyclodiphosphate synthase (EC 4.6.1.12), encoded by lmn:LM5578_0278.
- 4--cytidine5-diphospho-2-C-methyl-D-erythritol + ATP <=> ADP + H+ + 2-phospho-4--cytidine5-diphospho-2-C-methyl-D-erythritol in the cytosol. Cdp-Me Kinase (EC 2.7.1.148), encoded by lmo:lmo0190.
- 2 H+ + 2-C-methyl-D-erythritol2-4-cyclodiphosphate + 2 Reducedferredoxin <=> H2O + 1-Hydroxy-2-methyl-2-butenyl 4-diphosphate + 2 Oxidizedferredoxin in the cytosol. (E)-4-hydroxy-3-methylbut-2-en-1-yl-diphosphate:oxidized ferredoxin (EC 1.17.7.1), encoded by azz:DEW08_08080 or lmo:lmo1441.
- 1-Hydroxy-2-methyl-2-butenyl 4-diphosphate + NADH + H+ => H2O + NAD + DMAPP in the cytosol. (E)-4-hydroxy-3-methylbut-2-en-1-yl diphosphate reductase (EC 1.17.1.2), encoded by sth:STH1670 or lmn:LM5578_1593 or piv:NCTC13079_00754.
- Isopentenyldiphosphate <=> DMAPP in the cytosol. Isopentenylpyrophosphate Isomerase (EC 5.3.3.2), encoded by lmn:LM5578_1524 or ment:CS528_02650.
- Isopentenyldiphosphate + DMAPP => PPi + H+ + Geranyldiphosphate in the cytosol. (2E,6E)-farnesyl diphosphate synthetase (EC 2.5.1.1), encoded by lmo:lmo1363.
- Geranyldiphosphate + Isopentenyldiphosphate => PPi + H+ + Farnesyldiphosphate in the cytosol. (2E,6E)-farnesyl diphosphate synthase (EC 2.5.1.10), encoded by lmo:lmo1363.
- Isopentenyldiphosphate + Farnesyldiphosphate => Geranylgeranyl diphosphate + PPi + H+ in the cytosol. Trans,Trans-Farnesyl-Diphosphate:Isopentenyl-Diphosphate Farnesyltranstransferase (EC 2.5.1.29), encoded by lmo:lmo1363.
- 4 Isopentenyldiphosphate + Farnesyldiphosphate => all-trans-Heptaprenyl diphosphate + 4 PPi + 4 H+ in the cytosol. Heppp Synthase (EC 2.5.1.30), encoded by sth:STH903 or lmo:lmo2640 or lmo:lmo2641 or lmo:lmo1932 or lmy:LM5923_2082.
- NADPH + H+ + 1-Hydroxy-2-methyl-2-butenyl 4-diphosphate => H2O + NADP + Isopentenyldiphosphate in the cytosol. (E)-4-hydroxy-3-methylbut-2-en-1-yl diphosphate reductase (EC 1.17.1.2), encoded by sth:STH1670 or lmn:LM5578_1593 or piv:NCTC13079_00754.
- trans,trans,cis-Geranylgeranyl diphosphate + 7 Isopentenyldiphosphate => 7 PPi + 7 H+ + Bactoprenyl diphosphate in the cytosol. Di-Trans,Poly-Cis-Decaprenyl-Diphosphate:Isopentenyl-Diphosphate (EC 2.5.1.31), encoded by lmo:lmo1315.
- Mevalonic acid + 2 NAD + CoA <=> 2 NADH + 2 H+ + HMG-CoA in the cytosol. Hydroxymethylglutaryl-Coa Reductase (EC 1.1.1.88), encoded by lmo:lmo0825.
- 2-C-methyl-D-erythritol4-phosphate + NADP <=> 1-deoxy-D-xylulose5-phosphate + NADPH + H+ in the cytosol. 1-Deoxy-D-xylulose-5-phosphate isomeroreductase (EC 1.1.1.267), encoded by lmo:lmo1317.
- 5-phosphomevalonate + ATP + H+ <=> 5-diphosphomevalonate + ADP in the cytosol. Atp:(R)-5-Phosphomevalonate Phosphotransferase (EC 2.7.4.2), encoded by lmoe:BN418_0012.
- 5-diphosphomevalonate + ATP => Isopentenyldiphosphate + ADP + Phosphate + CO2 in the cytosol. Atp:(R)-5-Diphosphomevalonate Carboxy-Lyase (Adding Atp; Isopentenyl-Diphosphate-Forming) (EC 4.1.1.33), encoded by lmo:lmo0011.